A KEGG organism pathway
Organism: Coturnix japonica (Japanese quail) (Eukaryotes > Animals > Birds > Galliformes) (part 3 of 14)
Projected from a reference pathway through KEGG orthologs, so not all of it need apply to this organism.

Reaction sequence 16:
8. (GlcA)2 (GlcNAc)1 (S)1 <=> (GlcA)1 (GlcNAc)1 (S)1. G13040 + H2O <=> G09660 + D-Glucuronate (R07818, EC 3.2.1.31). Catalysed by beta-glucuronidase: GUSB.
9. (GlcA)1 (GlcNAc)1 (S)1 <=> (GlcA)1 (GlcNAc)1. G09660 + H2O <=> G02632 + Sulfate (R07819, EC 3.1.6.14). Catalysed by N-acetylglucosamine-6-sulfatase: GNS (107310152).

Reaction sequence 17:
1. (6Z,9Z,12Z,15Z,18Z,21Z)-Tetracosahexaenoyl-CoA => (2E,6Z,9Z,12Z,15Z,18Z,21Z)-Tetracosaheptaenoyl-CoA. (6Z,9Z,12Z,15Z,18Z,21Z)-Tetracosahexaenoyl-CoA + Oxygen <=> (2E,6Z,9Z,12Z,15Z,18Z,21Z)-Tetracosaheptaenoyl-CoA + Hydrogen peroxide (R07934, EC 1.3.3.6). Catalysed by acyl-CoA oxidase: ACOX3, ACOX1.
2. (2E,6Z,9Z,12Z,15Z,18Z,21Z)-Tetracosaheptaenoyl-CoA => (3R,6Z,9Z,12Z,15Z,18Z,21Z)-3-Hydroxytetracosahexaenoyl-CoA. (3R,6Z,9Z,12Z,15Z,18Z,21Z)-3-Hydroxytetracosahexaenoyl-CoA <=> (2E,6Z,9Z,12Z,15Z,18Z,21Z)-Tetracosaheptaenoyl-CoA + H2O (R07935, EC 4.2.1.119). Catalysed by (3R)-3-hydroxyacyl-CoA dehydrogenase / 3a,7a,12a-trihydroxy-5b-cholest-24-enoyl-CoA hydratase / enoyl-CoA hydratase 2: HSD17B4 (107306670).
3. (3R,6Z,9Z,12Z,15Z,18Z,21Z)-3-Hydroxytetracosahexaenoyl-CoA => (6Z,9Z,12Z,15Z,18Z,21Z)-3-Oxotetracosahexaenoyl-CoA. (3R,6Z,9Z,12Z,15Z,18Z,21Z)-3-Hydroxytetracosahexaenoyl-CoA + NAD+ <=> (6Z,9Z,12Z,15Z,18Z,21Z)-3-Oxotetracosahexaenoyl-CoA + NADH + H+ (R07936, EC 1.1.1.-). Catalysed by (3R)-3-hydroxyacyl-CoA dehydrogenase / 3a,7a,12a-trihydroxy-5b-cholest-24-enoyl-CoA hydratase / enoyl-CoA hydratase 2: HSD17B4.
4. (6Z,9Z,12Z,15Z,18Z,21Z)-3-Oxotetracosahexaenoyl-CoA => (4Z,7Z,10Z,13Z,16Z,19Z)-Docosahexaenoyl-CoA. (4Z,7Z,10Z,13Z,16Z,19Z)-Docosahexaenoyl-CoA + Acetyl-CoA <=> CoA + (6Z,9Z,12Z,15Z,18Z,21Z)-3-Oxotetracosahexaenoyl-CoA (R07937, EC 2.3.1.16, 2.3.1.176). Catalysed by acetyl-CoA acyltransferase 1: ACAA1; sterol carrier protein 2: SCP2 (107317654).
5. New starting compound: (6Z,9Z,12Z,15Z,18Z)-Tetracosapentaenoyl-CoA => (2E,6Z,9Z,12Z,15Z,18Z)-Tetracosahexaenoyl-CoA. (6Z,9Z,12Z,15Z,18Z)-Tetracosapentaenoyl-CoA + Oxygen <=> (2E,6Z,9Z,12Z,15Z,18Z)-Tetracosahexaenoyl-CoA + Hydrogen peroxide (R07950, EC 1.3.3.6). Catalysed by acyl-CoA oxidase: ACOX3, ACOX1.
6. (2E,6Z,9Z,12Z,15Z,18Z)-Tetracosahexaenoyl-CoA => (3R,6Z,9Z,12Z,15Z,18Z)-3-Hydroxytetracosapentaenoyl-CoA. (3R,6Z,9Z,12Z,15Z,18Z)-3-Hydroxytetracosapentaenoyl-CoA <=> (2E,6Z,9Z,12Z,15Z,18Z)-Tetracosahexaenoyl-CoA + H2O (R07951, EC 4.2.1.119). Catalysed by (3R)-3-hydroxyacyl-CoA dehydrogenase / 3a,7a,12a-trihydroxy-5b-cholest-24-enoyl-CoA hydratase / enoyl-CoA hydratase 2: HSD17B4.
7. (3R,6Z,9Z,12Z,15Z,18Z)-3-Hydroxytetracosapentaenoyl-CoA => (6Z,9Z,12Z,15Z,18Z)-3-Oxotetracosapentaenoyl-CoA. (3R,6Z,9Z,12Z,15Z,18Z)-3-Hydroxytetracosapentaenoyl-CoA + NAD+ <=> (6Z,9Z,12Z,15Z,18Z)-3-Oxotetracosapentaenoyl-CoA + NADH + H+ (R07952, EC 1.1.1.-). Catalysed by (3R)-3-hydroxyacyl-CoA dehydrogenase / 3a,7a,12a-trihydroxy-5b-cholest-24-enoyl-CoA hydratase / enoyl-CoA hydratase 2: HSD17B4.
8. (6Z,9Z,12Z,15Z,18Z)-3-Oxotetracosapentaenoyl-CoA => (4Z,7Z,10Z,13Z,16Z)-Docosapentaenoyl-CoA. (4Z,7Z,10Z,13Z,16Z)-Docosapentaenoyl-CoA + Acetyl-CoA <=> CoA + (6Z,9Z,12Z,15Z,18Z)-3-Oxotetracosapentaenoyl-CoA (R07953, EC 2.3.1.16, 2.3.1.176). Catalysed by acetyl-CoA acyltransferase 1: ACAA1; sterol carrier protein 2: SCP2.

Reaction sequence 18:
1. Glycine <=> 5-Aminolevulinate. Succinyl-CoA + Glycine <=> 5-Aminolevulinate + CoA + CO2 (R00830, EC 2.3.1.37). Catalysed by 5-aminolevulinate synthase: ALAS1 (107319619).
2. 5-Aminolevulinate <=> Porphobilinogen. 2 5-Aminolevulinate <=> Porphobilinogen + 2 H2O (R00036, EC 4.2.1.24). Catalysed by porphobilinogen synthase: ALAD (107321593).
3. Porphobilinogen <=> Hydroxymethylbilane. 4 Porphobilinogen + H2O <=> Hydroxymethylbilane + 4 Ammonia (R00084, EC 2.5.1.61). Catalysed by hydroxymethylbilane synthase: HMBS (107324114).
4. Hydroxymethylbilane <=> Uroporphyrinogen III. Hydroxymethylbilane <=> Uroporphyrinogen III + H2O (R03165, EC 4.2.1.75). Catalysed by uroporphyrinogen-III synthase: UROS (107316248).
5. Uroporphyrinogen III <=> Coproporphyrinogen III. Uroporphyrinogen III <=> Coproporphyrinogen III + 4 CO2 (R03197, EC 4.1.1.37). Catalysed by uroporphyrinogen decarboxylase: UROD (107317446).
6. Coproporphyrinogen III <=> Protoporphyrinogen IX. Coproporphyrinogen III + Oxygen <=> Protoporphyrinogen IX + 2 CO2 + 2 H2O (R03220, EC 1.3.3.3). Catalysed by coproporphyrinogen III oxidase: CPOX (107320593).
7. Protoporphyrinogen IX <=> Protoporphyrin. Protoporphyrinogen IX + 3 Oxygen <=> Protoporphyrin + 3 Hydrogen peroxide (R03222, EC 1.3.3.4). Catalysed by protoporphyrinogen/coproporphyrinogen III oxidase: PPOX (107307336).
8. Protoporphyrin <=> Heme. Protoporphyrin + Fe2+ <=> Heme + 2 H+ (R00310, EC 4.98.1.1). Catalysed by protoporphyrin/coproporphyrin ferrochelatase: FECH (107305705).

Reaction sequence 19:
1. (25S)-3alpha,7alpha,12alpha-Trihydroxy-5beta-cholestan-26-oyl-CoA <=> (24E)-3alpha,7alpha,12alpha-Trihydroxy-5beta-cholest-24-enoyl-CoA. (25S)-3alpha,7alpha,12alpha-Trihydroxy-5beta-cholestan-26-oyl-CoA + Acceptor <=> (24E)-3alpha,7alpha,12alpha-Trihydroxy-5beta-cholest-24-enoyl-CoA + Reduced acceptor (R08735, EC 1.17.99.3). Catalysed by 3alpha,7alpha,12alpha-trihydroxy-5beta-cholestanoyl-CoA 24-hydroxylase: ACOX2 (107319785).
2. (24E)-3alpha,7alpha,12alpha-Trihydroxy-5beta-cholest-24-enoyl-CoA <=> (24R,25R)-3alpha,7alpha,12alpha,24-Tetrahydroxy-5beta-cholestanoyl-CoA. (24R,25R)-3alpha,7alpha,12alpha,24-Tetrahydroxy-5beta-cholestanoyl-CoA <=> (24E)-3alpha,7alpha,12alpha-Trihydroxy-5beta-cholest-24-enoyl-CoA + H2O (R04813, EC 4.2.1.107). Catalysed by (3R)-3-hydroxyacyl-CoA dehydrogenase / 3a,7a,12a-trihydroxy-5b-cholest-24-enoyl-CoA hydratase / enoyl-CoA hydratase 2: HSD17B4.
3. (24R,25R)-3alpha,7alpha,12alpha,24-Tetrahydroxy-5beta-cholestanoyl-CoA <=> 3alpha,7alpha,12alpha-Trihydroxy-5beta-24-oxocholestanoyl-CoA. (24R,25R)-3alpha,7alpha,12alpha,24-Tetrahydroxy-5beta-cholestanoyl-CoA + NAD+ <=> 3alpha,7alpha,12alpha-Trihydroxy-5beta-24-oxocholestanoyl-CoA + NADH + H+ (R04812, EC 1.1.1.-). Catalysed by (3R)-3-hydroxyacyl-CoA dehydrogenase / 3a,7a,12a-trihydroxy-5b-cholest-24-enoyl-CoA hydratase / enoyl-CoA hydratase 2: HSD17B4.
4. 3alpha,7alpha,12alpha-Trihydroxy-5beta-24-oxocholestanoyl-CoA <=> Choloyl-CoA. Propanoyl-CoA + Choloyl-CoA <=> CoA + 3alpha,7alpha,12alpha-Trihydroxy-5beta-24-oxocholestanoyl-CoA (R03719, EC 2.3.1.176). Catalysed by sterol carrier protein 2: SCP2.
5. New starting compound: (25S)-3alpha,7alpha-Dihydroxy-5beta-cholestanoyl-CoA <=> (24E)-3alpha,7alpha-Dihydroxy-5beta-cholest-24-enoyl-CoA. (25S)-3alpha,7alpha-Dihydroxy-5beta-cholestanoyl-CoA + Acceptor <=> (24E)-3alpha,7alpha-Dihydroxy-5beta-cholest-24-enoyl-CoA + Reduced acceptor (R08740, EC 1.17.99.3). Catalysed by 3alpha,7alpha,12alpha-trihydroxy-5beta-cholestanoyl-CoA 24-hydroxylase: ACOX2.
6. (24E)-3alpha,7alpha-Dihydroxy-5beta-cholest-24-enoyl-CoA <=> (24R,25R)-3alpha,7alpha,24-Trihydroxy-5beta-cholestanoyl-CoA. (24E)-3alpha,7alpha-Dihydroxy-5beta-cholest-24-enoyl-CoA + H2O <=> (24R,25R)-3alpha,7alpha,24-Trihydroxy-5beta-cholestanoyl-CoA (R04809, EC 4.2.1.107). Catalysed by (3R)-3-hydroxyacyl-CoA dehydrogenase / 3a,7a,12a-trihydroxy-5b-cholest-24-enoyl-CoA hydratase / enoyl-CoA hydratase 2: HSD17B4.
7. (24R,25R)-3alpha,7alpha,24-Trihydroxy-5beta-cholestanoyl-CoA <=> 3alpha,7alpha-Dihydroxy-5beta-24-oxocholestanoyl-CoA. (24R,25R)-3alpha,7alpha,24-Trihydroxy-5beta-cholestanoyl-CoA + NAD+ <=> 3alpha,7alpha-Dihydroxy-5beta-24-oxocholestanoyl-CoA + NADH + H+ (R04810, EC 1.1.1.-). Catalysed by (3R)-3-hydroxyacyl-CoA dehydrogenase / 3a,7a,12a-trihydroxy-5b-cholest-24-enoyl-CoA hydratase / enoyl-CoA hydratase 2: HSD17B4.
8. 3alpha,7alpha-Dihydroxy-5beta-24-oxocholestanoyl-CoA <=> Chenodeoxycholoyl-CoA. Propanoyl-CoA + Chenodeoxycholoyl-CoA <=> CoA + 3alpha,7alpha-Dihydroxy-5beta-24-oxocholestanoyl-CoA (R04811, EC 2.3.1.176). Catalysed by sterol carrier protein 2: SCP2.

Reaction sequence 20:
1. L-Tryptophan <=> L-Formylkynurenine. L-Tryptophan + Oxygen <=> L-Formylkynurenine (R00678, EC 1.13.11.11, 1.13.11.52). Catalysed by tryptophan 2,3-dioxygenase: TDO2 (107313049); indoleamine 2,3-dioxygenase: IDO2 (107323723).
2. L-Formylkynurenine <=> L-Kynurenine. L-Formylkynurenine + H2O <=> Formate + L-Kynurenine (R01959, EC 3.5.1.9). Catalysed by arylformamidase: AFMID (107322134).
3. L-Kynurenine <=> 3-Hydroxy-L-kynurenine. L-Kynurenine + Oxygen + NADPH + H+ <=> 3-Hydroxy-L-kynurenine + NADP+ + H2O (R01960, EC 1.14.13.9). Catalysed by kynurenine 3-monooxygenase: KMO (107316394).
4. 3-Hydroxy-L-kynurenine <=> 3-Hydroxyanthranilate. 3-Hydroxy-L-kynurenine + H2O <=> 3-Hydroxyanthranilate + L-Alanine (R02668, EC 3.7.1.3). Catalysed by kynureninase: KYNU (107316979).
5. 3-Hydroxyanthranilate <=> 2-Amino-3-carboxymuconate semialdehyde. 3-Hydroxyanthranilate + Oxygen <=> 2-Amino-3-carboxymuconate semialdehyde (R02665, EC 1.13.11.6). Catalysed by 3-hydroxyanthranilate 3,4-dioxygenase: HAAO (107311195).
6. 2-Amino-3-carboxymuconate semialdehyde <=> Quinolinate. Quinolinate + H2O <=> 2-Amino-3-carboxymuconate semialdehyde (R04293). Non-enzymatic.
7. Quinolinate <=> Nicotinate D-ribonucleotide. Nicotinate D-ribonucleotide + Diphosphate + CO2 <=> Quinolinate + 5-Phospho-alpha-D-ribose 1-diphosphate (R03348, EC 2.4.2.19). Catalysed by nicotinate-nucleotide pyrophosphorylase (carboxylating): QPRT (107307628).
8. Nicotinate D-ribonucleotide <=> Deamino-NAD+. ATP + Nicotinate D-ribonucleotide <=> Diphosphate + Deamino-NAD+ (R03005, EC 2.7.7.1, 2.7.7.18). Catalysed by nicotinamide mononucleotide adenylyltransferase: NMNAT2 (107317207), NMNAT3 (107317993), NMNAT1 (107323397).
9. Deamino-NAD+ <=> NAD+. ATP + Deamino-NAD+ + L-Glutamine + H2O <=> AMP + Diphosphate + NAD+ + L-Glutamate (R00257, EC 6.3.5.1). Catalysed by NAD+ synthase (glutamine-hydrolysing): NADSYN1 (107314275).

Reaction sequence 21 (genes listed for only part of it):
1. 4-Hydroxybenzoate + all-trans-Polyprenyl diphosphate <=> 4-Hydroxy-3-polyprenylbenzoate. all-trans-Polyprenyl diphosphate + 4-Hydroxybenzoate <=> 4-Hydroxy-3-polyprenylbenzoate + Diphosphate (R05000, EC 2.5.1.39). Catalysed by 4-hydroxybenzoate polyprenyltransferase: COQ2 (107313429).
2. 4-Hydroxy-3-polyprenylbenzoate <=> 3,4-Dihydroxy-5-polyprenylbenzoate. 4-Hydroxy-3-polyprenylbenzoate + 2 Reduced [2Fe-2S] ferredoxin + Oxygen + 2 H+ <=> 3,4-Dihydroxy-5-polyprenylbenzoate + 2 Oxidized [2Fe-2S] ferredoxin + H2O (R08770, EC 1.14.15.45). Catalysed by 4-hydroxy-3-polyprenylbenzoate 5-hydroxylase / 2-methoxy-6-polyprenylphenol 4-hydroxylase: COQ6 (107315086).
3. 3,4-Dihydroxy-5-polyprenylbenzoate <=> 3-Methoxy-4-hydroxy-5-polyprenylbenzoate. 3,4-Dihydroxy-5-polyprenylbenzoate + S-Adenosyl-L-methionine <=> 3-Methoxy-4-hydroxy-5-polyprenylbenzoate + S-Adenosyl-L-homocysteine (R08771, EC 2.1.1.114). Catalysed by polyprenyldihydroxybenzoate methyltransferase / 3-demethylubiquinol 3-O-methyltransferase: COQ3 (107311936).
4. 3-Methoxy-4-hydroxy-5-polyprenylbenzoate <=> 2-Polyprenyl-6-methoxyphenol. 3-Methoxy-4-hydroxy-5-polyprenylbenzoate <=> 2-Polyprenyl-6-methoxyphenol + CO2 (R08772, EC 4.1.1.130). Catalysed by 4-hydroxy-3-methoxy-5-polyprenylbenzoate decarboxylase: COQ4 (107321794).
5. 2-Polyprenyl-6-methoxyphenol <=> 2-Methoxy-6-all-trans-polyprenyl-1,4-benzoquinol. 2-Polyprenyl-6-methoxyphenol + 2 Reduced [2Fe-2S] ferredoxin + Oxygen + 2 H+ <=> 2-Methoxy-6-all-trans-polyprenyl-1,4-benzoquinol + 2 Oxidized [2Fe-2S] ferredoxin + H2O (R13426, EC 1.14.15.46). Catalysed by 4-hydroxy-3-polyprenylbenzoate 5-hydroxylase / 2-methoxy-6-polyprenylphenol 4-hydroxylase: COQ6.
6. 2-Methoxy-6-all-trans-polyprenyl-1,4-benzoquinol <=> 5-Methoxy-2-methyl-3-(all-trans-polyprenyl)benzene-1,4-diol. S-Adenosyl-L-methionine + 2-Methoxy-6-all-trans-polyprenyl-1,4-benzoquinol <=> S-Adenosyl-L-homocysteine + 5-Methoxy-2-methyl-3-(all-trans-polyprenyl)benzene-1,4-diol (R09737, EC 2.1.1.201). Catalysed by 2-methoxy-6-polyprenyl-1,4-benzoquinol methylase: COQ5 (107321363).
7. 5-Methoxy-2-methyl-3-(all-trans-polyprenyl)benzene-1,4-diol => 2-Polyprenyl-3-methyl-6-methoxy-1,4-benzoquinone. Reaction R13456. No gene is listed for this step.
8. 2-Polyprenyl-3-methyl-6-methoxy-1,4-benzoquinone <=> 2-Polyprenyl-3-methyl-5-hydroxy-6-methoxy-1,4-benzoquinone. 2-Polyprenyl-3-methyl-6-methoxy-1,4-benzoquinone + NADH + Oxygen <=> 2-Polyprenyl-3-methyl-5-hydroxy-6-methoxy-1,4-benzoquinone + NAD+ + H2O (R13408, EC 1.14.13.253). Catalysed by 3-demethoxyubiquinone 3-hydroxylase (NADH): COQ7 (107320852).
9. 2-Polyprenyl-3-methyl-5-hydroxy-6-methoxy-1,4-benzoquinone <=> Ubiquinone. 2-Polyprenyl-3-methyl-5-hydroxy-6-methoxy-1,4-benzoquinone + S-Adenosyl-L-methionine <=> Ubiquinone + S-Adenosyl-L-homocysteine (R08781, EC 2.1.1.64). Catalysed by polyprenyldihydroxybenzoate methyltransferase / 3-demethylubiquinol 3-O-methyltransferase: COQ3.

Reaction sequence 22:
1. D-Glucose 1-phosphate <=> UDP-glucose. UTP + D-Glucose 1-phosphate <=> Diphosphate + UDP-glucose (R00289, EC 2.7.7.9). Catalysed by UTP--glucose-1-phosphate uridylyltransferase: UGP2 (107310694).
2. UDP-glucose <=> UDP-glucuronate. Reaction R00286 (UGDH), as in step 1 of reaction sequence 15.
3. UDP-glucuronate <=> beta-D-Glucuronoside. Reaction R01383 (107313444, 107316373), as in step 2 of reaction sequence 15.
4. beta-D-Glucuronoside <=> D-Glucuronate. Reaction R01478 (GUSB, KL), as in step 3 of reaction sequence 15.
5. D-Glucuronate <=> L-Gulonate. Reaction R01481 (AKR1A1), as in step 4 of reaction sequence 15.
6. L-Gulonate <=> L-Gulono-1,4-lactone. L-Gulono-1,4-lactone + H2O <=> L-Gulonate (R02933, EC 3.1.1.17). Catalysed by gluconolactonase: 107307715, 107307805.
7. L-Gulono-1,4-lactone => Ascorbate. L-Gulono-1,4-lactone + Oxygen <=> L-xylo-Hexulonolactone + Hydrogen peroxide (R03184, EC 1.1.3.8). Catalysed by L-gulonolactone oxidase: 107312420. Then: Ascorbate <=> L-xylo-Hexulonolactone (R00647). Non-enzymatic. Alternatively: L-Gulono-1,4-lactone + Oxygen <=> Ascorbate + Hydrogen peroxide (R10053, EC 1.1.3.8). Catalysed by L-gulonolactone oxidase: 107312420.

Reaction sequence 23:
1. L-Tryptophan <=> L-Formylkynurenine. Reaction R00678 (TDO2, IDO2), as in step 1 of reaction sequence 20.
2. L-Formylkynurenine <=> L-Kynurenine. Reaction R01959 (AFMID), as in step 2 of reaction sequence 20.
3. L-Kynurenine <=> 3-Hydroxy-L-kynurenine. Reaction R01960 (KMO), as in step 3 of reaction sequence 20.
4. 3-Hydroxy-L-kynurenine <=> 3-Hydroxyanthranilate. Reaction R02668 (KYNU), as in step 4 of reaction sequence 20.
5. 3-Hydroxyanthranilate <=> 2-Amino-3-carboxymuconate semialdehyde. Reaction R02665 (HAAO), as in step 5 of reaction sequence 20.
6. 2-Amino-3-carboxymuconate semialdehyde <=> 2-Aminomuconate semialdehyde. 2-Amino-3-carboxymuconate semialdehyde <=> 2-Aminomuconate semialdehyde + CO2 (R04323, EC 4.1.1.45). Catalysed by aminocarboxymuconate-semialdehyde decarboxylase: ACMSD (107316878).
7. 2-Aminomuconate semialdehyde <=> 2-Aminomuconate. 2-Aminomuconate semialdehyde + NAD+ + H2O <=> 2-Aminomuconate + H+ + NADH (R03889, EC 1.2.1.32). Catalysed by aminomuconate-semialdehyde dehydrogenase: ALDH8A1 (107311694).

Reaction sequence 24:
1. Acetyl-CoA <=> Acetoacetyl-CoA. Reaction R00238 (ACAT1, ACAT2, ACAA2, HADHB, ACAA1), as in step 28 of reaction sequence 2.
2. Acetoacetyl-CoA + Acetyl-CoA <=> (S)-3-Hydroxy-3-methylglutaryl-CoA. (S)-3-Hydroxy-3-methylglutaryl-CoA + CoA <=> Acetyl-CoA + H2O + Acetoacetyl-CoA (R01978, EC 2.3.3.10). Catalysed by hydroxymethylglutaryl-CoA synthase: HMGCS1 (107305956), HMGCS2 (107317108).
3. (S)-3-Hydroxy-3-methylglutaryl-CoA <=> (R)-Mevalonate. (R)-Mevalonate + CoA + 2 NADP+ <=> (S)-3-Hydroxy-3-methylglutaryl-CoA + 2 NADPH + 2 H+ (R02082, EC 1.1.1.34). Catalysed by hydroxymethylglutaryl-CoA reductase (NADPH): HMGCR (107306044).
4. (R)-Mevalonate <=> (R)-5-Phosphomevalonate. ATP + (R)-Mevalonate <=> ADP + (R)-5-Phosphomevalonate (R02245, EC 2.7.1.36). Catalysed by mevalonate kinase: MVK (107321293).
5. (R)-5-Phosphomevalonate <=> (R)-5-Diphosphomevalonate. ATP + (R)-5-Phosphomevalonate <=> ADP + (R)-5-Diphosphomevalonate (R03245, EC 2.7.4.2). Catalysed by phosphomevalonate kinase: PMVK (107324495).
6. (R)-5-Diphosphomevalonate <=> Isopentenyl diphosphate. ATP + (R)-5-Diphosphomevalonate <=> ADP + Orthophosphate + Isopentenyl diphosphate + CO2 (R01121, EC 4.1.1.33). Catalysed by diphosphomevalonate decarboxylase: MVD (107319524).
7. Isopentenyl diphosphate <=> Dimethylallyl diphosphate (R01123, EC 5.3.3.2). Catalysed by isopentenyl-diphosphate Delta-isomerase: IDI1 (107308912).

Reaction sequence 25:
1. Cholesterol <=> 20alpha-Hydroxycholesterol. Cholesterol + Oxygen + 2 H+ + 2 Reduced adrenal ferredoxin <=> 20alpha-Hydroxycholesterol + H2O + 2 Oxidized adrenal ferredoxin (R01454, EC 1.14.15.6). Catalysed by cholesterol monooxygenase (side-chain-cleaving): CYP11A1 (107318663).
2. 20alpha-Hydroxycholesterol <=> 20alpha,22beta-Dihydroxycholesterol. 20alpha-Hydroxycholesterol + Oxygen + 2 Reduced adrenal ferredoxin + 2 H+ <=> 20alpha,22beta-Dihydroxycholesterol + H2O + 2 Oxidized adrenal ferredoxin (R04854, EC 1.14.15.6). Catalysed by cholesterol monooxygenase (side-chain-cleaving): CYP11A1.
3. From the substrate of step 1: Cholesterol <=> 22(R)-Hydroxycholesterol. Cholesterol + Oxygen + 2 Reduced adrenal ferredoxin + 2 H+ <=> 22(R)-Hydroxycholesterol + H2O + 2 Oxidized adrenal ferredoxin (R02723, EC 1.14.15.6). Catalysed by cholesterol monooxygenase (side-chain-cleaving): CYP11A1.
4. 22(R)-Hydroxycholesterol <=> 20alpha,22beta-Dihydroxycholesterol. 22(R)-Hydroxycholesterol + Oxygen + 2 Reduced adrenal ferredoxin + 2 H+ <=> 20alpha,22beta-Dihydroxycholesterol + H2O + 2 Oxidized adrenal ferredoxin (R04855, EC 1.14.15.6). Catalysed by cholesterol monooxygenase (side-chain-cleaving): CYP11A1.
5. 20alpha,22beta-Dihydroxycholesterol <=> Pregnenolone. 20alpha,22beta-Dihydroxycholesterol + Oxygen + 2 Reduced adrenal ferredoxin + 2 H+ <=> 4-Methylpentanal + Pregnenolone + 2 H2O + 2 Oxidized adrenal ferredoxin (R03933, EC 1.14.15.6). Catalysed by cholesterol monooxygenase (side-chain-cleaving): CYP11A1.
6. Pregnenolone <=> Progesterone. Pregnenolone + NAD+ <=> Progesterone + NADH + H+ (R02216, EC 1.1.1.145, 5.3.3.1). Catalysed by 3beta-hydroxy-Delta5-steroid dehydrogenase / steroid Delta-isomerase: 107319373.

Reaction sequence 26:
1. Pregnenolone <=> 17alpha-Hydroxypregnenolone. Pregnenolone + [Reduced NADPH---hemoprotein reductase] + Oxygen <=> 17alpha-Hydroxypregnenolone + [Oxidized NADPH---hemoprotein reductase] + H2O (R03783, EC 1.14.14.19). Catalysed by steroid 17alpha-monooxygenase / 17alpha-hydroxyprogesterone deacetylase: CYP17A1 (107316091).
2. 17alpha-Hydroxypregnenolone <=> Dehydroepiandrosterone. 17alpha-Hydroxypregnenolone + [Reduced NADPH---hemoprotein reductase] + Oxygen <=> Dehydroepiandrosterone + Acetate + [Oxidized NADPH---hemoprotein reductase] + H2O (R08517, EC 1.14.14.32). Catalysed by steroid 17alpha-monooxygenase / 17alpha-hydroxyprogesterone deacetylase: CYP17A1.
3. Dehydroepiandrosterone <=> Androstenedione. Dehydroepiandrosterone + NAD+ <=> Androstenedione + NADH + H+ (R01837, EC 1.1.1.145, 5.3.3.1). Catalysed by 3beta-hydroxy-Delta5-steroid dehydrogenase / steroid Delta-isomerase: 107319373.
4. Androstenedione <=> 19-Hydroxyandrost-4-ene-3,17-dione. Androstenedione + [Reduced NADPH---hemoprotein reductase] + Oxygen <=> 19-Hydroxyandrost-4-ene-3,17-dione + [Oxidized NADPH---hemoprotein reductase] + H2O (R01840, EC 1.14.14.14). Catalysed by aromatase: CYP19A1 (107318718).
5. 19-Hydroxyandrost-4-ene-3,17-dione <=> 19-Oxoandrost-4-ene-3,17-dione. 19-Hydroxyandrost-4-ene-3,17-dione + [Reduced NADPH---hemoprotein reductase] + Oxygen <=> 19-Oxoandrost-4-ene-3,17-dione + [Oxidized NADPH---hemoprotein reductase] + 2 H2O (R04759, EC 1.14.14.14). Catalysed by aromatase: CYP19A1.
6. 19-Oxoandrost-4-ene-3,17-dione <=> Estrone. 19-Oxoandrost-4-ene-3,17-dione + Oxygen + [Reduced NADPH---hemoprotein reductase] <=> Estrone + Formate + [Oxidized NADPH---hemoprotein reductase] + H2O (R02351, EC 1.14.14.14). Catalysed by aromatase: CYP19A1.

Reaction sequence 27:
1. Uracil <=> 5,6-Dihydrouracil. 5,6-Dihydrouracil + NADP+ <=> Uracil + NADPH + H+ (R00978, EC 1.3.1.2). Catalysed by dihydropyrimidine dehydrogenase (NADP+): DPYD (107317539).
2. 5,6-Dihydrouracil <=> 3-Ureidopropionate. 5,6-Dihydrouracil + H2O <=> 3-Ureidopropionate (R02269, EC 3.5.2.2). Catalysed by dihydropyrimidinase: DPYS (107310416).
3. 3-Ureidopropionate <=> beta-Alanine. 3-Ureidopropionate + H2O <=> beta-Alanine + CO2 + Ammonia (R00905, EC 3.5.1.6). Catalysed by beta-ureidopropionase: UPB1 (107321424).
4. New starting compound: Thymine <=> (R)-5,6-Dihydrothymine. (R)-5,6-Dihydrothymine + NADP+ <=> Thymine + NADPH + H+ (R01415, EC 1.3.1.2). Catalysed by dihydropyrimidine dehydrogenase (NADP+): DPYD.
5. (R)-5,6-Dihydrothymine <=> (R)-3-Ureidoisobutyrate. (R)-5,6-Dihydrothymine + H2O <=> (R)-3-Ureidoisobutyrate (R03055, EC 3.5.2.2). Catalysed by dihydropyrimidinase: DPYS.
6. (R)-3-Ureidoisobutyrate <=> (R)-3-Amino-2-methylpropanoate. (R)-3-Ureidoisobutyrate + H2O <=> (R)-3-Amino-2-methylpropanoate + CO2 + Ammonia (R04666, EC 3.5.1.6). Catalysed by beta-ureidopropionase: UPB1.

Reaction sequence 28:
1. L-Tyrosine <=> 3-(4-Hydroxyphenyl)pyruvate. L-Tyrosine + 2-Oxoglutarate <=> 3-(4-Hydroxyphenyl)pyruvate + L-Glutamate (R00734, EC 2.6.1.1, 2.6.1.5). Catalysed by tyrosine aminotransferase: TAT (107319455); aspartate aminotransferase, cytoplasmic: GOT1 (107316032); aspartate aminotransferase, mitochondrial: GOT2 (107319061). Alternatively: L-Tyrosine + H2O + Oxygen <=> 3-(4-Hydroxyphenyl)pyruvate + Ammonia + Hydrogen peroxide (R00729, EC 1.4.3.2). Catalysed by L-amino-acid oxidase: IL4I1 (107321571).
2. 3-(4-Hydroxyphenyl)pyruvate <=> Homogentisate. 3-(4-Hydroxyphenyl)pyruvate + Oxygen <=> Homogentisate + CO2 (R02521, EC 1.13.11.27). Catalysed by 4-hydroxyphenylpyruvate dioxygenase: HPD (107321276).
3. Homogentisate <=> 4-Maleylacetoacetate. Homogentisate + Oxygen <=> 4-Maleylacetoacetate (R02519, EC 1.13.11.5). Catalysed by homogentisate 1,2-dioxygenase: HGD (107319667).
4. 4-Maleylacetoacetate <=> 4-Fumarylacetoacetate (R03181, EC 5.2.1.2). Catalysed by maleylacetoacetate isomerase: GSTZ1 (107315138).
5. 4-Fumarylacetoacetate <=> Acetoacetate + Fumarate. Acetoacetate + Fumarate <=> 4-Fumarylacetoacetate + H2O (R01364, EC 3.7.1.2). Catalysed by fumarylacetoacetase: FAH (107318813).

Reaction sequence 29:
1. GTP <=> Formamidopyrimidine nucleoside triphosphate. GTP + H2O <=> Formamidopyrimidine nucleoside triphosphate (R00428, EC 3.5.4.16). Catalysed by GTP cyclohydrolase IA: GCH1 (107315440).
2. Formamidopyrimidine nucleoside triphosphate <=> 2,5-Diaminopyrimidine nucleoside triphosphate. Formamidopyrimidine nucleoside triphosphate + H2O <=> 2,5-Diaminopyrimidine nucleoside triphosphate + Formate (R05046, EC 3.5.4.16). Catalysed by GTP cyclohydrolase IA: GCH1.
3. 2,5-Diaminopyrimidine nucleoside triphosphate <=> 2,5-Diamino-6-(5'-triphosphoryl-3',4'-trihydroxy-2'-oxopentyl)-amino-4-oxopyrimidine (R05048, EC 3.5.4.16). Catalysed by GTP cyclohydrolase IA: GCH1.
4. 2,5-Diamino-6-(5'-triphosphoryl-3',4'-trihydroxy-2'-oxopentyl)-amino-4-oxopyrimidine <=> 7,8-Dihydroneopterin 3'-triphosphate. 7,8-Dihydroneopterin 3'-triphosphate + H2O <=> 2,5-Diamino-6-(5'-triphosphoryl-3',4'-trihydroxy-2'-oxopentyl)-amino-4-oxopyrimidine (R04639, EC 3.5.4.16). Catalysed by GTP cyclohydrolase IA: GCH1.
5. 7,8-Dihydroneopterin 3'-triphosphate <=> 6-Pyruvoyltetrahydropterin. 7,8-Dihydroneopterin 3'-triphosphate <=> 6-Pyruvoyltetrahydropterin + Triphosphate (R04286, EC 4.2.3.12). Catalysed by 6-pyruvoyltetrahydropterin/6-carboxytetrahydropterin synthase: PTS (107324130).
6. 6-Pyruvoyltetrahydropterin <=> Tetrahydrobiopterin. Tetrahydrobiopterin + 2 NADP+ <=> 6-Pyruvoyltetrahydropterin + 2 NADPH + 2 H+ (R08208, EC 1.1.1.153). Catalysed by sepiapterin reductase: SPR (107314124).

Reaction sequence 30:
1. UDP <=> dUDP. Reaction R02018 (RRM1, RRM2B, RRM2), as in step 7 of reaction sequence 14.
2. dUDP <=> dUTP. Reaction R02331 (NME6, NME7, 107320908, NME3, 107322322, 107322323, 107311846), as in step 8 of reaction sequence 14.
3. dUTP <=> dUMP. dUTP + H2O <=> dUMP + Diphosphate (R02100, EC 3.6.1.23). Catalysed by dUTP diphosphatase: DUT (107318781).
4. dUMP <=> dTMP. dUMP + 5,10-Methylenetetrahydrofolate <=> Dihydrofolate + dTMP (R02101, EC 2.1.1.45). Catalysed by thymidylate synthase: TYMS (107310066).
5. dTMP <=> dTDP. ATP + dTMP <=> ADP + dTDP (R02094, EC 2.7.4.9). Catalysed by dTMP kinase: DTYMK (107317943).
6. dTDP <=> dTTP. ATP + dTDP <=> ADP + dTTP (R02093, EC 2.7.4.6). Catalysed by nucleoside-diphosphate kinase: NME6, NME7, 107320908, NME3, 107322322, 107322323; adenylate/nucleoside-diphosphate kinase: 107311846.

Reaction sequence 31:
1. Pregnenolone <=> 17alpha-Hydroxypregnenolone. Reaction R03783 (CYP17A1), as in step 1 of reaction sequence 26.
2. 17alpha-Hydroxypregnenolone <=> Dehydroepiandrosterone. Reaction R08517 (CYP17A1), as in step 2 of reaction sequence 26.
3. Dehydroepiandrosterone <=> Androstenedione. Reaction R01837 (107319373), as in step 3 of reaction sequence 26.
4. Androstenedione <=> Testosterone. Testosterone + NAD+ <=> Androstenedione + NADH + H+ (R01836, EC 1.1.1.239). Catalysed by 17beta-estradiol 17-dehydrogenase / 3alpha(17beta)-hydroxysteroid dehydrogenase (NAD+): HSD17B2 (107319415). Alternatively: Testosterone + NADP+ <=> Androstenedione + NADPH + H+ (R01838, EC 1.1.1.64). Catalysed by testosterone 17beta-dehydrogenase (NADP+): HSD17B3 (107306280).
5. Testosterone <=> Dihydrotestosterone. Dihydrotestosterone + NADP+ <=> Testosterone + NADPH + H+ (R02497, EC 1.3.1.22). Catalysed by 3-oxo-5-alpha-steroid 4-dehydrogenase 1: SRD5A1 (107309501); 3-oxo-5-alpha-steroid 4-dehydrogenase 2: SRD5A2 (107311306); 3-oxo-5-alpha-steroid 4-dehydrogenase 3 / polyprenol reductase: SRD5A3 (107313729).

Reaction sequence 32:
1. Ammonia <=> Carbamoyl phosphate. 2 ATP + Ammonia + CO2 + H2O <=> 2 ADP + Orthophosphate + Carbamoyl phosphate (R00149, EC 6.3.4.16). Catalysed by carbamoyl-phosphate synthase (ammonia): CPS1 (107316483).
2. Carbamoyl phosphate + L-Ornithine <=> L-Citrulline. Carbamoyl phosphate + L-Ornithine <=> Orthophosphate + L-Citrulline (R01398, EC 2.1.3.3). Catalysed by ornithine carbamoyltransferase: OTC (107324507).
3. L-Citrulline + L-Aspartate <=> N-(L-Arginino)succinate. ATP + L-Citrulline + L-Aspartate <=> AMP + Diphosphate + N-(L-Arginino)succinate (R01954, EC 6.3.4.5). Catalysed by argininosuccinate synthase: ASS1 (107321916).
4. N-(L-Arginino)succinate <=> L-Arginine + Fumarate. N-(L-Arginino)succinate <=> Fumarate + L-Arginine (R01086, EC 4.3.2.1). Catalysed by argininosuccinate lyase: 107322497.
5. L-Arginine <=> L-Ornithine + Urea. L-Arginine + H2O <=> L-Ornithine + Urea (R00551, EC 3.5.3.1). Catalysed by arginase: ARG2 (107314930).

Reaction sequence 33:
1. IMP <=> Xanthosine 5'-phosphate. IMP + NAD+ + H2O <=> Xanthosine 5'-phosphate + NADH + H+ (R01130, EC 1.1.1.205). Catalysed by IMP dehydrogenase: IMPDH2 (107319829).
2. Xanthosine 5'-phosphate <=> GMP. ATP + Xanthosine 5'-phosphate + Ammonia <=> AMP + Diphosphate + GMP (R01230, EC 6.3.5.2). Catalysed by GMP synthase (glutamine-hydrolysing): GMPS (107318407). Alternatively: ATP + Xanthosine 5'-phosphate + L-Glutamine + H2O <=> AMP + Diphosphate + GMP + L-Glutamate (R01231, EC 6.3.5.2). Catalysed by GMP synthase (glutamine-hydrolysing): GMPS.
3. GMP <=> GDP. ATP + GMP <=> ADP + GDP (R00332, EC 2.7.4.8). Catalysed by guanylate kinase: GUK1 (107308832).

Name of this pathway: Metabolic pathways - Coturnix japonica (Japanese quail)
KEGG pathway cjo01100
